Cardiolipin Biosynthesis CL(a-15:0/20:0/21:0/21:0) (SMP0246026)

Organism: Homo sapiens
Category: Metabolite Pathway / Metabolic

Summary
Cardiolipin (CL) is an important component of the inner mitochondrial membrane where it constitutes about 20% of the total lipid composition. It is essential for the optimal function of numerous enzymes that are involved in mitochondrial energy metabolism (Wikipedia). Cardiolipin biosynthesis occurs mainly in the mitochondria, but there also exists an alternative synthesis route for CDP-diacylglycerol that takes place in the endoplasmic reticulum. This second route may supplement this pathway. All membrane-localized enzymes are coloured dark green in the image. First, dihydroxyacetone phosphate (or glycerone phosphate) from glycolysis is used by the cytosolic enzyme glycerol-3-phosphate dehydrogenase [NAD(+)] to synthesize sn-glycerol 3-phosphate. Second, the mitochondrial outer membrane enzyme glycerol-3-phosphate acyltransferase esterifies an acyl-group to the sn-1 position of sn-glycerol 3-phosphate to form 1-acyl-sn-glycerol 3-phosphate (lysophosphatidic acid or LPA). Third, the enzyme 1-acyl-sn-glycerol-3-phosphate acyltransferase converts LPA into phosphatidic acid (PA or 1,2-diacyl-sn-glycerol 3-phosphate) by esterifying an acyl-group to the sn-2 position of the glycerol backbone. PA is then transferred to the inner mitochondrial membrane to continue cardiolipin synthesis. Fourth, magnesium-dependent phosphatidate cytidylyltransferase catalyzes the conversion of PA into CDP-diacylglycerol. Fifth, CDP-diacylglycerol--glycerol-3-phosphate 3-phosphatidyltransferase synthesizes phosphatidylglycerophosphate (PGP). Sixth, phosphatidylglycerophosphatase and protein-tyrosine phosphatase dephosphorylates PGP to form phosphatidylglycerol (PG). Last, cardiolipin synthase catalyzes the synthesis of cardiolipin by transferring a phosphatidyl group from a second CDP-diacylglycerol to PG. It requires a divalent metal cation cofactor.

Proteins
Glycerol-3-phosphate dehydrogenase [NAD(+)], cytoplasmic (GPD1, P21695); 1-Acyl-sn-glycerol-3-phosphate acyltransferase epsilon (AGPAT5, Q9NUQ2); Phosphatidate cytidylyltransferase 2 (CDS2, O95674); CDP-diacylglycerol--glycerol-3-phosphate 3-phosphatidyltransferase, mitochondrial (PGS1, Q32NB8); Phosphatidylglycerophosphatase and protein-tyrosine phosphatase 1 (PTPMT1, Q8WUK0); Cardiolipin synthase (CRLS1, Q9UJA2); Glycerol-3-phosphate acyltransferase

Genes in the diagram
GPAM

Metabolites
Anteisopentadecanoyl-CoA; Coenzyme A; Cytidine monophosphate; Cytidine triphosphate; Dihydroxyacetone phosphate; Eicosanoyl-CoA; Glycerol 3-phosphate; Hydrogen Ion; NAD; NADH; PG(16:0/16:0); Phosphate; Pyrophosphate; Water

Reactions among these elements
1. Dihydroxyacetone phosphate + NADH => Glycerol 3-phosphate + NAD; catalyst: Glycerol-3-phosphate dehydrogenase [NAD(+)], cytoplasmic (GPD1)

References
PMID 16678169, PMID 21173190, PMID 22409430, PMID 18238778, PMID 16460752, PMID 24549054, PMID 7772607, PMID 14702039, PMID 17974005